Lipopolysaccharide biosynthesis in Thermoanaerobacterium thermosaccharolyticum M0795
Subsystem of Path2Models BMID000000142258, a genome-scale metabolic model of Thermoanaerobacterium thermosaccharolyticum M0795. It holds 2 reactions and 1 gene.
The model assigns no subsystems; reactions are grouped by the KEGG pathway of their KEGG reaction, so a group may be only a fragment of its pathway. Arrows are two-way because the pipeline did not curate directions.

- sedoheptulose 7-phosphate(2-) <-> D-glycero-beta-D-manno-heptose 7-phosphate in the intracellular. D-glycero-beta-D-manno-heptose-7-phosphate aldose-ketose-isomerase (EC 5.3.1.28), encoded by Thethe_02529.
- sedoheptulose 7-phosphate(2-) <-> D-glycero-alpha-D-manno-heptose 7-phosphate in the intracellular. D-glycero-alpha-D-manno-heptose 7-phosphate aldose-ketose-isomerase (EC 5.3.1.28), encoded by Thethe_02529.